Tryptophan metabolism in Thermococcus gammatolerans (strain DSM 15229 / JCM 11827 / EJ3)
Subsystem of Path2Models BMID000000141795, a genome-scale metabolic model of Thermococcus gammatolerans (strain DSM 15229 / JCM 11827 / EJ3). It holds 1 reaction and 1 gene.
The model assigns no subsystems; reactions are grouped by the KEGG pathway of their KEGG reaction, so a group may be only a fragment of its pathway. Arrows are two-way because the pipeline did not curate directions.

1. Acetyl-CoA:acetyl-CoA C-acetyltransferase (MNXR341_i), EC 2.3.1.16, 2.3.1.9
   CoA + acetoacetyl-CoA(4-) ⇌ 2 acetyl-CoA(4-)  (intracellular)
   Genes: TGAM_RS02335 [TGAM_0460]